Reactions with no subsystem in an organism or community that the file does not name (part 3 of 8)
Subsystem of Model Exported from COBRA Toolbox (pwendering/COMMIT), a genome-scale metabolic model of an organism or community that the file does not name. It holds 1652 reactions and 795 genes.

- 4 H+ + Hexadecanoate (n-C16:0) + O2 + Malonyl-CoA + 3 Nicotinamide adenine dinucleotide phosphate - reduced → Coenzyme A + CO2 + 3 H2O + Octadecenoate (n-C18:1) + 3 Nicotinamide adenine dinucleotide phosphate in the cytosol. MNXR99406_c, encoded by Soil748|Soil748.peg.2941 and Soil748|Soil748.peg.3125.
- Pyruvate + Malonyl-CoA ⇌ Acetyl-CoA + Oxaloacetate in the cytosol. MNXR106487_c, encoded by Soil748|Soil748.peg.464 or Soil748|Soil748.peg.251.
- Acetyl-CoA + L-Homoserine → Coenzyme A + O Acetyl L homoserine C6H11NO4 in the cytosol. MNXR100736_c, encoded by Soil748|Soil748.peg.1683.
- O Acetyl L homoserine C6H11NO4 + Hydrogen sulfide → Homocysteine + Acetate in the cytosol. MNXR95631_c, encoded by Soil748|Soil748.peg.1664 or Soil748|Soil748.peg.2367.
- Acetoacetate + Acetyl-CoA ⇌ Acetoacetyl-CoA + Acetate in the cytosol. MNXR95193_c, encoded by Soil748|Soil748.peg.290.
- Acetyl-CoA + a [protein] S-acetyl-L-cysteine ⇌ Acetoacetyl-CoA + a [protein]-L-cysteine in the cytosol. RXN-20155_c, encoded by Soil748|Soil748.peg.1948.
- H+ + Acetoacetyl-CoA + Nicotinamide adenine dinucleotide phosphate - reduced → R 3 Hydroxybutanoyl CoA + Nicotinamide adenine dinucleotide phosphate in the cytosol. MNXR107256_c, encoded by Soil748|Soil748.peg.2814.
- (S)-3-Hydroxybutanoyl-CoA ⇌ R 3 Hydroxybutanoyl CoA in the cytosol. MNXR108069_c, encoded by Soil748|Soil748.peg.1947.
- R 3 Hydroxybutanoyl CoA + H2O → H+ + Coenzyme A + R 3 Hydroxybutanoate in the cytosol. MNXR118585_c, encoded by Soil748|Soil748.peg.858 or Soil748|Soil748.peg.2659.
- R 3 Hydroxybutanoate + Nicotinamide adenine dinucleotide ⇌ H+ + Nicotinamide adenine dinucleotide - reduced + Acetoacetate in the cytosol. MNXR96232_c, encoded by Soil748|Soil748.peg.1946.
- Acetyl-CoA + alpha-maltose 6'-phosphate ⇌ Acetoacetate + (S)-3-aminobutanoyl-CoA in the cytosol. MNXR113893_c, encoded by Soil748|Soil748.peg.2295.
- Coenzyme A + Acetoacetate + ATP → Diphosphate + Acetoacetyl-CoA + AMP in the cytosol. MNXR95136_c, encoded by Soil748|Soil748.peg.886.
- H+ + Acetoacetyl-CoA + Nicotinamide adenine dinucleotide phosphate - reduced → (S)-3-Hydroxybutanoyl-CoA + Nicotinamide adenine dinucleotide phosphate in the cytosol. MNXR100565_c, encoded by Soil748|Soil748.peg.1379.
- (S)-3-Hydroxybutanoyl-CoA + Nicotinamide adenine dinucleotide → H+ + Nicotinamide adenine dinucleotide - reduced + Acetoacetyl-CoA in the cytosol. MNXR100541_c_3, encoded by Soil748|Soil748.peg.1947 or Soil748|Soil748.peg.3474.
- 3-Hydroxybutanoyl-CoA + Nicotinamide adenine dinucleotide phosphate ⇌ H+ + Acetoacetyl-CoA + Nicotinamide adenine dinucleotide phosphate - reduced in the cytosol. MNXR109694_c, encoded by Soil748|Soil748.peg.1379.
- (S)-3-aminobutanoyl-CoA → 2 Ammonium + Crotonoyl-CoA in the cytosol. MNXR107900_c, encoded by Soil748|Soil748.peg.3033.
- H2O + Crotonoyl-CoA ⇌ 3-Hydroxybutanoyl-CoA in the cytosol. MNXR109706_c, encoded by Soil748|Soil748.peg.254 or Soil748|Soil748.peg.426 or Soil748|Soil748.peg.1164 or Soil748|Soil748.peg.1230.
- Butanoyl-CoA + Nicotinamide adenine dinucleotide phosphate ⇌ H+ + Crotonoyl-CoA + Nicotinamide adenine dinucleotide phosphate - reduced in the cytosol. MNXR113148_c, encoded by Soil748|Soil748.peg.1384.
- Acetyl-CoA + a [protein]-L-cysteine ⇌ Coenzyme A + a [protein] S-acetyl-L-cysteine in the cytosol. RXN-20154_c, encoded by Soil748|Soil748.peg.1948.
- O-Acetyl-L-serine + L-Homocysteine ⇌ H+ + Acetate + L-Cystathionine in the cytosol. MNXR139782_c, encoded by Soil748|Soil748.peg.11 or Soil748|Soil748.peg.718.
- Acetate + ATP ⇌ Diphosphate + acetyl AMP in the cytosol. MNXR105307_c, encoded by Soil748|Soil748.peg.886.
- Coenzyme A + acetyl AMP ⇌ AMP + Acetyl-CoA in the cytosol. MNXR105304_c, encoded by Soil748|Soil748.peg.886.
- Malyl CoA ⇌ Acetyl-CoA + Glyoxylate in the cytosol. MNXR106546_c, encoded by Soil748|Soil748.peg.1177.
- H2O + Acetyl-CoA + Pyruvate → H+ + Coenzyme A + (R)-citramalate in the cytosol. MNXR111048_c, encoded by Soil748|Soil748.peg.1414.
- (R)-citramalate ⇌ H2O + citraconate in the cytosol. MNXR108509_c, encoded by Soil748|Soil748.peg.1433 or Soil748|Soil748.peg.1434.
- H2O + citraconate → (2R,3S)-3-methylmalate in the cytosol. MNXR96730_c, encoded by Soil748|Soil748.peg.1433 or Soil748|Soil748.peg.1434.
- (2R,3S)-3-methylmalate + Nicotinamide adenine dinucleotide → Nicotinamide adenine dinucleotide - reduced + CO2 + 2-Oxobutanoate in the cytosol. MNXR106779_c, encoded by Soil748|Soil748.peg.1412.
- (R)-citramalate + Succinyl-CoA ⇌ (3R)-Citramalyl-CoA + Succinate in the cytosol. MNXR113964_c, encoded by Soil748|Soil748.peg.163.
- (3R)-Citramalyl-CoA ⇌ Acetyl-CoA + Pyruvate in the cytosol. MNXR113995_c, encoded by Soil748|Soil748.peg.3435.
- Acetyl-CoA + D-Glucosamine 1-phosphate → H+ + Coenzyme A + N-acetyl-alpha-D-glucosamine 1-phosphate in the cytosol. MNXR109490_c, encoded by Soil748|Soil748.peg.3298.
- H+ + UTP + N-acetyl-alpha-D-glucosamine 1-phosphate → Diphosphate + 2 UDP-N-acetyl-D-glucosamine in the cytosol. MNXR106519_c, encoded by Soil748|Soil748.peg.3298.
- UDP-N-acetyl-D-glucosamine + Phosphoenolpyruvate → Phosphate + UDP-N-acetyl-3-O-(1-carboxyvinyl)-D-glucosamine in the cytosol. MNXR138898_c, encoded by Soil748|Soil748.peg.1360.
- H+ + Nicotinamide adenine dinucleotide phosphate - reduced + UDP-N-acetyl-3-O-(1-carboxyvinyl)-D-glucosamine → Nicotinamide adenine dinucleotide phosphate + UDP-N-acetylmuramate in the cytosol. MNXR138902_c, encoded by Soil748|Soil748.peg.3697.
- ATP + L-Alanine + UDP-N-acetylmuramate → H+ + ADP + Phosphate + UDP-N-acetylmuramoyl-L-alanine in the cytosol. MNXR138901_c, encoded by Soil748|Soil748.peg.1719.
- ATP + D-Glutamate + UDP-N-acetylmuramoyl-L-alanine → H+ + ADP + Phosphate + UDP-N-acetylmuramoyl-L-alanyl-D-glutamate in the cytosol. MNXR138900_c, encoded by Soil748|Soil748.peg.1716.
- ATP + Meso-2,6-Diaminoheptanedioate + UDP-N-acetylmuramoyl-L-alanyl-D-glutamate → H+ + UDP-N-acetylmuramoyl-L-alanyl-D-gamma-glutamyl-meso-2,6-diaminopimelate + ADP + Phosphate in the cytosol. MNXR138890_c, encoded by Soil748|Soil748.peg.113 or Soil748|Soil748.peg.1713.
- UDP-N-acetylmuramoyl-L-alanyl-D-gamma-glutamyl-meso-2,6-diaminopimelate + ATP + D-Alanyl-D-alanine → H+ + UDP-N-acetylmuramoyl-L-alanyl-D-glutamyl-meso-2,6-diaminopimeloyl-D-alanyl-D-alanine + ADP + Phosphate in the cytosol. MNXR109004_c, encoded by Soil748|Soil748.peg.1714.
- UDP-N-acetylmuramoyl-L-alanyl-D-glutamyl-meso-2,6-diaminopimeloyl-D-alanyl-D-alanine + Undecaprenyl phosphate → Undecaprenyl-diphospho-N-acetylmuramoyl-L-alanyl-D-glutamyl-meso-2,6-diaminopimeloyl-D-alanyl-D-alanine + UMP in the cytosol. MNXR102373_c, encoded by Soil748|Soil748.peg.1715.
- Undecaprenyl-diphospho-N-acetylmuramoyl-L-alanyl-D-glutamyl-meso-2,6-diaminopimeloyl-D-alanyl-D-alanine + UDP-N-acetyl-D-glucosamine → H+ + UDP + Undecaprenyl-diphospho-N-acetylmuramoyl-(N-acetylglucosamine)-L-ala-D-glu-meso-2,6-diaminopimeloyl-D-ala-D-ala in the cytosol. MNXR105037_c, encoded by Soil748|Soil748.peg.1718.
- Undecaprenyl phosphate + UDPMurAcoyl L Ala D gamma Glu L Lys D Ala D Ala ⇌ MurAcoyl L Ala D gamma Glu L Lys D Ala D Ala diphospho undecaprenol + UMP in the cytosol. MNXR132731_c, encoded by Soil748|Soil748.peg.1715.
- UDPMurAcoyl L Ala D gamma Glu L Lys D Ala D Ala + di-trans,octa-cis-undecaprenyl phosphate ⇌ MurAcoyl L Ala D gamma Glu L Lys D Ala D Ala diphospho undecaprenol + UMP in the cytosol. MNXR109724_c, encoded by Soil748|Soil748.peg.1715 or Soil748|Soil748.peg.1306.
- Undecaprenyl phosphate + UDP-N-acetyl-D-glucosamine ⇌ Undecaprenyl diphospho N acetyl glucosamine + UMP in the cytosol. MNXR95251_c, encoded by Soil748|Soil748.peg.1345 or Soil748|Soil748.peg.1306.
- UDP-N-acetyl-D-glucosamine + di-trans,octa-cis-undecaprenyl phosphate ⇌ Undecaprenyl diphospho N acetyl glucosamine + UMP in the cytosol. MNXR112349_c, encoded by Soil748|Soil748.peg.1345.
- ATP + UMP → UDP + ADP in the cytosol. MNXR105118_c, encoded by Soil748|Soil748.peg.1509.
- UDP-N-acetylmuramoyl-L-alanyl-D-glutamyl-meso-2,6-diaminopimeloyl-D-alanyl-D-alanine + di-trans,octa-cis-undecaprenyl phosphate → Undecaprenyl-diphospho-N-acetylmuramoyl-L-alanyl-D-glutamyl-meso-2,6-diaminopimeloyl-D-alanyl-D-alanine + UMP in the cytosol. MNXR109725_c, encoded by Soil748|Soil748.peg.1715 or Soil748|Soil748.peg.1306.
- ATP + L-alanine-D-glutamate-meso-2,6-diaminoheptanedioate + UDP-N-acetylmuramate → H+ + UDP-N-acetylmuramoyl-L-alanyl-D-gamma-glutamyl-meso-2,6-diaminopimelate + ADP + Phosphate in the cytosol. MNXR136005_c, no gene assigned.
- ATP + L-alanine-D-glutamate-meso-2,6-diaminoheptanedioate-D-alanine + UDP-N-acetylmuramate → H+ + ADP + Phosphate + UDP-N-acetylmuramoyl-L-alanyl-D-gamma-glutamyl-meso-2,6-diaminopimelate-D-alanine in the cytosol. MNXR105117_c, no gene assigned.
- H2O + UDP-N-acetylmuramoyl-L-alanyl-D-gamma-glutamyl-meso-2,6-diaminopimelate-D-alanine → UDP-N-acetylmuramoyl-L-alanyl-D-gamma-glutamyl-meso-2,6-diaminopimelate + D-Alanine in the cytosol. MNXR136006_c, no gene assigned.
- L-Alanine ⇌ D-Alanine in the cytosol. MNXR95693_c, encoded by Soil748|Soil748.peg.37.
- D-Alanine + Pyridoxal 5'-phosphate → Pyruvate + Pyridoxamine 5'-phosphate in the cytosol. MNXR95697_c, encoded by Soil748|Soil748.peg.101.
- Pyruvate + ATP + Phosphate → H+ + Diphosphate + AMP + Phosphoenolpyruvate in the cytosol. MNXR103107_c, encoded by Soil748|Soil748.peg.2910.
- H+ + ADP + Phosphoenolpyruvate → Pyruvate + ATP in the cytosol. MNXR103371_c, encoded by Soil748|Soil748.peg.3223.
- H2O + Pyruvate + ATP → 2 H+ + AMP + Phosphoenolpyruvate + Phosphate in the cytosol. MNXR103140_c, encoded by Soil748|Soil748.peg.1129.
- UDP-N-acetyl-D-glucosamine + Phosphoenolpyruvate ⇌ UDP N acetylglucosamine enolpyruvate + Phosphate in the cytosol. MNXR105032_c, encoded by Soil748|Soil748.peg.1360 or Soil748|Soil748.peg.1360.
- Nicotinamide adenine dinucleotide phosphate + UDP MurNAc ⇌ H+ + UDP N acetylglucosamine enolpyruvate + Nicotinamide adenine dinucleotide phosphate - reduced in the cytosol. MNXR141983_c, encoded by Soil748|Soil748.peg.3697.
- H+ + UDP N acetylglucosamine enolpyruvate + Nicotinamide adenine dinucleotide phosphate - reduced → Nicotinamide adenine dinucleotide phosphate + UDP-N-acetyl-α-D-muramate in the cytosol. MNXR141027_c, encoded by Soil748|Soil748.peg.3697.
- ATP + L-Alanine + UDP-N-acetyl-α-D-muramate → H+ + UDP-N-acetyl-α-D-muramoyl-L-alanine + ADP + Phosphate in the cytosol. MNXR141024_c, encoded by Soil748|Soil748.peg.1719.
- UDP-N-acetyl-α-D-muramoyl-L-alanine + ATP + D-Glutamate → H+ + ADP + Phosphate + UDP-N-acetyl-α-D-muramoyl-L-alanyl-D-glutamate in the cytosol. MNXR105038_c, encoded by Soil748|Soil748.peg.1716.
- ATP + Meso-2,6-Diaminoheptanedioate + UDP-N-acetyl-α-D-muramoyl-L-alanyl-D-glutamate → H+ + UDP-N-acetylmuramoyl-L-alanyl-D-gamma-glutamyl-meso-2,6-diaminopimelate + ADP + Phosphate in the cytosol. MNXR107722_c, encoded by Soil748|Soil748.peg.1713.
- UDP-N-acetyl-α-D-muramate + Nicotinamide adenine dinucleotide ⇌ H+ + Nicotinamide adenine dinucleotide - reduced + UDP N acetylglucosamine enolpyruvate in the cytosol. MNXR108012_c, encoded by Soil748|Soil748.peg.3697.
- ITP + Oxaloacetate ⇌ CO2 + IDP + Phosphoenolpyruvate in the cytosol. MNXR106653_c, encoded by Soil748|Soil748.peg.756.
- AMP + ITP ⇌ IDP + ADP in the cytosol. MNXR95453_c, encoded by Soil748|Soil748.peg.1079.
- ATP + IDP → ITP + ADP in the cytosol. MNXR101941_c, encoded by Soil748|Soil748.peg.2589.
- Cytidine + ITP → H+ + CMP + IDP in the cytosol. MNXR100885_c, encoded by Soil748|Soil748.peg.1539.
- H2O + ITP → H+ + IDP + Phosphate in the cytosol. MNXR100892_c, encoded by Soil748|Soil748.peg.1278.
- H2O + ITP → H+ + Diphosphate + IMP in the cytosol. MNXR102056_c, encoded by Soil748|Soil748.peg.2698.
- IMP + L-Aspartate + GTP → 2 H+ + GDP + N6-(1,2-Dicarboxyethyl)-AMP + Phosphate in the cytosol. MNXR95495_c, encoded by Soil748|Soil748.peg.2176.
- N6-(1,2-Dicarboxyethyl)-AMP ⇌ AMP + Fumarate in the cytosol. MNXR95493_c, encoded by Soil748|Soil748.peg.653.
- (S)-2-[5-Amino-1-(5-phospho-D-ribosyl)imidazole-4-carboxamido]succinate ⇌ 5-Amino-1-(5-Phospho-D-ribosyl)imidazole-4-carboxamide + Fumarate in the cytosol. MNXR108966_c, encoded by Soil748|Soil748.peg.653.
- 10-Formyltetrahydrofolate + 5-Amino-1-(5-Phospho-D-ribosyl)imidazole-4-carboxamide ⇌ 5-Formamido-1-(5-phospho-D-ribosyl)imidazole-4-carboxamide + 5,6,7,8-Tetrahydrofolate in the cytosol. MNXR95639_c, encoded by Soil748|Soil748.peg.154.
- IMP + H2O ⇌ 5-Formamido-1-(5-phospho-D-ribosyl)imidazole-4-carboxamide in the cytosol. MNXR100783_c, encoded by Soil748|Soil748.peg.154.
- 10-Formyltetrahydrofolate + 5-Amino-1-(5-Phospho-D-ribosyl)imidazole-4-carboxamide ⇌ 5-Formamido-1-(5-phospho-D-ribosyl)imidazole-4-carboxamide + Tetrahydrofolate in the cytosol. MNXR139287_c, encoded by Soil748|Soil748.peg.154 and Soil748|Soil748.peg.154.
- 5-Amino-1-(5-Phospho-D-ribosyl)imidazole-4-carboxamide + a 10-formyltetrahydrofolate ⇌ 5-Formamido-1-(5-phospho-D-ribosyl)imidazole-4-carboxamide + Tetrahydrofolate in the cytosol. MNXR140005_c, encoded by Soil748|Soil748.peg.154.
- H2O + Glycine + 5 10 Methylenetetrahydrofolate ⇌ L-Serine + Tetrahydrofolate in the cytosol. MNXR141852_c, encoded by Soil748|Soil748.peg.1344.
- L-Serine + 5,6,7,8-Tetrahydrofolate ⇌ 5,10-Methylenetetrahydrofolate + H2O + Glycine in the cytosol. MNXR100142_c, encoded by Soil748|Soil748.peg.1344.
- 5,10-Methylenetetrahydrofolate + H2O + 3-Methyl-2-oxobutanoate → 5,6,7,8-Tetrahydrofolate + 2-Dehydropantoate in the cytosol. MNXR101702_c, encoded by Soil748|Soil748.peg.2344.
- H+ + 7,8-Dihydrofolate + Nicotinamide adenine dinucleotide phosphate - reduced ⇌ Nicotinamide adenine dinucleotide phosphate + 5,6,7,8-Tetrahydrofolate in the cytosol. MNXR97401_c, encoded by Soil748|Soil748.peg.2568.
- ATP + Formate + 5,6,7,8-Tetrahydrofolate → 10-Formyltetrahydrofolate + ADP + Phosphate in the cytosol. MNXR99672_c, encoded by Soil748|Soil748.peg.3337.
- H2O + 10-Formyltetrahydrofolate → H+ + Formate + 5,6,7,8-Tetrahydrofolate in the cytosol. MNXR99669_c, encoded by Soil748|Soil748.peg.1514.
- Formate + Nicotinamide adenine dinucleotide → Nicotinamide adenine dinucleotide - reduced + CO2 in the cytosol. MNXR99475_c, encoded by Soil748|Soil748.peg.2378 or Soil748|Soil748.peg.2865.
- H2O + 2-Hydroxy-5-methyl-cis,cis-muconic semialdehyde ⇌ H+ + 2-Hydroxy-cis-hex-2,4-dienoate + Formate in the cytosol. MNXR138520_c, encoded by Soil748|Soil748.peg.1746.
- H+ + 2-oxo-5-methyl-cis-muconate ⇌ CO2 + 2-Hydroxy-cis-hex-2,4-dienoate in the cytosol. MNXR137953_c, encoded by Soil748|Soil748.peg.27.
- 2-Hydroxy-cis-hex-2,4-dienoate + H2O → 4-Hydroxy-2-oxohexanoic acid in the cytosol. MNXR138673_c, encoded by Soil748|Soil748.peg.1758.
- 4-Hydroxy-2-oxohexanoic acid → Pyruvate + Propanal in the cytosol. MNXR100680_c, no gene assigned.
- H+ + Pyruvate → CO2 + Acetaldehyde in the cytosol. MNXR103379_c, encoded by Soil748|Soil748.peg.525.
- H+ + Nicotinamide adenine dinucleotide - reduced + Acetaldehyde → Ethanol + Nicotinamide adenine dinucleotide in the cytosol. MNXR95725_c, encoded by Soil748|Soil748.peg.1315 or Soil748|Soil748.peg.1739.
- Hydrogen peroxide + Ethanol → 2 H2O + Acetaldehyde in the cytosol. MNXR96457_c, encoded by Soil748|Soil748.peg.2329.
- H2O + Acetaldehyde + Nicotinamide adenine dinucleotide → 2 H+ + Nicotinamide adenine dinucleotide - reduced + Acetate in the cytosol. MNXR95749_c, encoded by Soil748|Soil748.peg.1763 or Soil748|Soil748.peg.231.
- O Acetyl L homoserine C6H11NO4 + L-selenocysteine ⇌ Acetate + L-selenocystathionine in the cytosol. MNXR95265_c, encoded by Soil748|Soil748.peg.18.
- H2O + L-selenocystathionine ⇌ Ammonium + Pyruvate + seleno-L-homocysteine in the cytosol. MNXR104316_c, encoded by Soil748|Soil748.peg.1855.
- Malonate semialdehyde + L-Alanine ⇌ Beta-Alanine + Pyruvate in the cytosol. MNXR95865_c, encoded by Soil748|Soil748.peg.1519.
- Beta-Alanine + ATP + (R)-Pantoate → H+ + Diphosphate + AMP + (R)-Pantothenate in the cytosol. MNXR102345_c, encoded by Soil748|Soil748.peg.1022.
- ATP + (R)-Pantothenate → H+ + D-4'-Phosphopantothenate + ADP in the cytosol. MNXR103050_c, encoded by Soil748|Soil748.peg.229.
- D-4'-Phosphopantothenate + L-Cysteine + CTP → H+ + CDP + N-((R)-4-Phosphopantothenoyl)-L-cysteine + Phosphate in the cytosol. MNXR103118_c, encoded by Soil748|Soil748.peg.3724.
- ATP + CMP ⇌ CDP + ADP in the cytosol. MNXR97047_c, encoded by Soil748|Soil748.peg.1022 or Soil748|Soil748.peg.2983.
- CDP + Reduced thioredoxin → Oxidized thioredoxin + H2O + DCDP in the cytosol. MNXR104064_c, encoded by Soil748|Soil748.peg.1245 or Soil748|Soil748.peg.1622 or Soil748|Soil748.peg.2916 or Soil748|Soil748.peg.470 or Soil748|Soil748.peg.509 or (Soil748|Soil748.peg.2916 and Soil748|Soil748.peg.2917).
- H2O + DCDP + an oxidized NrdH glutaredoxin-like protein ⇌ CDP + a reduced NrdH glutaredoxin-like protein in the cytosol. MNXR116253_c, encoded by Soil748|Soil748.peg.1622.
- CDP + ATP → CTP + ADP in the cytosol. MNXR101936_c, encoded by Soil748|Soil748.peg.1079 or Soil748|Soil748.peg.2589.
- H+ + 1,2-dihexadecanoyl-sn-glycerol 3-phosphate + CTP → Diphosphate + CDP-1,2-dihexadecanoylglycerol in the cytosol. MNXR97157_c, encoded by Soil748|Soil748.peg.1511.
- CDP-1,2-dihexadecanoylglycerol + Glycerol 3-phosphate → H+ + CMP + Phosphatidylglycerophosphate (dihexadecanoyl, n-C16:0) in the cytosol. MNXR102592_c, encoded by Soil748|Soil748.peg.2545 or Soil748|Soil748.peg.2994.
- H+ + CTP + 1,2-dihexadec-9-enoyl-sn-glycerol 3-phosphate → Diphosphate + CDP-1,2-dihexadec-9-enoylglycerol in the cytosol. MNXR97159_c, no gene assigned.
- CDP-1,2-dihexadec-9-enoylglycerol + Glycerol 3-phosphate → H+ + CMP + Phosphatidylglycerophosphate (dihexadec-9-enoyl, n-C16:1) in the cytosol. MNXR102594_c, no gene assigned.
- H+ + CTP + 1,2-dioctadec-11-enoyl-sn-glycerol 3-phosphate → Diphosphate + CDP-1,2-dioctadec-11-enoylglycerol in the cytosol. MNXR97161_c, no gene assigned.
- CDP-1,2-dioctadec-11-enoylglycerol + Glycerol 3-phosphate → H+ + CMP + Phosphatidylglycerophosphate (dioctadec-11-enoyl, n-C18:1) in the cytosol. MNXR102596_c, no gene assigned.
- H+ + H2O + CTP → UTP + Ammonium in the cytosol. MNXR97202_c, encoded by Soil748|Soil748.peg.704.
- UTP + Ammonium + ATP → 2 H+ + CTP + ADP + Phosphate in the cytosol. MNXR96944_c, encoded by Soil748|Soil748.peg.3759.
- H+ + CTP + D-Glucose 1-phosphate ⇌ Diphosphate + CDP-glucose in the cytosol. MNXR99842_c, no gene assigned.
- CDP-glucose → CDP-4-dehydro-6-deoxy-D-glucose + H2O in the cytosol. MNXR96556_c, no gene assigned.
- H+ + Nicotinamide adenine dinucleotide - reduced + CDP-4-dehydro-6-deoxy-D-glucose → CDP-4-dehydro-3-6-dideoxy-D-glucose + H2O + Nicotinamide adenine dinucleotide in the cytosol. MNXR96546_c, no gene assigned.
- H+ + Nicotinamide adenine dinucleotide - reduced + CDP-4-dehydro-3-6-dideoxy-D-glucose → CDP-abequose + Nicotinamide adenine dinucleotide in the cytosol. MNXR96547_c, no gene assigned.
- CDP-abequose + Undecaprenyl-diphosphate-galactose-rhamnose-mannose → H+ + CDP + Undecaprenyl diphosphate galactose-rhamnose-mannose-abequose in the cytosol. MNXR138664_c, no gene assigned.
- H+ + CDP-4-dehydro-6-deoxy-D-glucose + NAD(P)H → H2O + CDP-4-dehydro-3,6-dideoxy-alpha-D-glucose + NAD(P)+ in the cytosol. MNXR114951_c, encoded by Soil748|Soil748.peg.1755.
- H2O + CDP-4-dehydro-3,6-dideoxy-alpha-D-glucose + Nicotinamide adenine dinucleotide ⇌ H+ + Nicotinamide adenine dinucleotide - reduced + CDP-4-dehydro-6-deoxy-D-glucose in the cytosol. MNXR108139_c, encoded by Soil748|Soil748.peg.1755.
- H2O + CTP → H+ + CDP + Phosphate in the cytosol. MNXR102045_c, encoded by Soil748|Soil748.peg.1278.
- H2O + CTP → H+ + Diphosphate + CMP in the cytosol. MNXR102053_c, encoded by Soil748|Soil748.peg.1113 or Soil748|Soil748.peg.2495 or Soil748|Soil748.peg.3268.
- D-4'-Phosphopantothenate + L-Cysteine + CTP → H+ + Diphosphate + CMP + N-((R)-4-Phosphopantothenoyl)-L-cysteine in the cytosol. MNXR103119_c, encoded by Soil748|Soil748.peg.3724.
- H+ + N-((R)-4-Phosphopantothenoyl)-L-cysteine → CO2 + Pantetheine 4'-phosphate in the cytosol. MNXR138714_c, encoded by Soil748|Soil748.peg.3724.
- H+ + ATP + Pantetheine 4'-phosphate → Diphosphate + Dephospho-CoA in the cytosol. MNXR138056_c, encoded by Soil748|Soil748.peg.1453.
- ATP + Dephospho-CoA → H+ + Coenzyme A + ADP in the cytosol. MNXR97762_c, encoded by Soil748|Soil748.peg.3203.
- ATP + Phosphopantetheine ⇌ Diphosphate + Dephospho-CoA in the cytosol. MNXR141973_c, encoded by Soil748|Soil748.peg.1453.
- H+ + N-((R)-4-Phosphopantothenoyl)-L-cysteine → CO2 + Phosphopantetheine in the cytosol. MNXR141985_c, encoded by Soil748|Soil748.peg.3724 and Soil748|Soil748.peg.3724.
- H+ + N-((R)-4-Phosphopantothenoyl)-L-cysteine → CO2 + 4'-phosphopantetheine in the cytosol. MNXR103098_c, encoded by Soil748|Soil748.peg.3724.
- H+ + ATP + 4'-phosphopantetheine → Diphosphate + Dephospho-CoA in the cytosol. MNXR95892_c, encoded by Soil748|Soil748.peg.1453.
- UTP + H2O + ATP + L-Glutamine → 2 H+ + CTP + ADP + L-Glutamate + Phosphate in the cytosol. MNXR96945_c, encoded by Soil748|Soil748.peg.3759.
- 2-Oxoglutarate + 5-Aminopentanoate ⇌ 5-Oxopentanoate + L-Glutamate in the cytosol. MNXR95904_c, encoded by Soil748|Soil748.peg.728.
- 5-Oxopentanoate + H2O + Nicotinamide adenine dinucleotide → 2 H+ + Nicotinamide adenine dinucleotide - reduced + Glutarate in the cytosol. MNXR102248_c, encoded by Soil748|Soil748.peg.1528 or Soil748|Soil748.peg.733.
- Glutarate + Coenzyme A + ATP → Glutaryl-CoA + ADP + Phosphate in the cytosol. MNXR100212_c, no gene assigned.
- H+ + Flavin adenine dinucleotide oxidized + Glutaryl-CoA → CO2 + Crotonoyl-CoA + Flavin adenine dinucleotide reduced in the cytosol. MNXR100293_c, encoded by Soil748|Soil748.peg.3691.
- 2 H+ + Glutaryl-CoA + an oxidized electron-transfer flavoprotein → CO2 + Crotonoyl-CoA + a reduced electron-transfer flavoprotein in the cytosol. MNXR115932_c, encoded by Soil748|Soil748.peg.3691 or Soil748|Soil748.peg.2886.
- Glutaryl-CoA + 2 an oxidized unknown electron carrier ⇌ Reduced acceptor + (E)-glutaconyl-CoA in the cytosol. MNXR109695_c, encoded by Soil748|Soil748.peg.1182 or Soil748|Soil748.peg.271 or Soil748|Soil748.peg.244 or Soil748|Soil748.peg.3473 or Soil748|Soil748.peg.3691.
- Nitrite + H2O + 2 an oxidized unknown electron carrier ⇌ Nitrate + Reduced acceptor in the cytosol. MNXR106691_c, encoded by Soil748|Soil748.peg.2710 or Soil748|Soil748.peg.2865 or Soil748|Soil748.peg.2711 or Soil748|Soil748.peg.3515 or Soil748|Soil748.peg.3516 or Soil748|Soil748.peg.3518.
- 2 H+ + Nitrate + 2 Reduced ferredoxin → Nitrite + H2O + 2 Oxidized ferredoxin in the cytosol. MNXR101913_c, encoded by Soil748|Soil748.peg.2865.
- Nitrate + Hydroquinone (C15603) ⇌ Nitrite + H2O + a quinone in the cytosol. MNXR139707_c, encoded by Soil748|Soil748.peg.3515 or Soil748|Soil748.peg.3516 or Soil748|Soil748.peg.3518.
- Carbon monoxide + H2O + a quinone ⇌ CO2 + Hydroquinone (C15603) in the cytosol. MNXR139852_c, encoded by Soil748|Soil748.peg.3687 or Soil748|Soil748.peg.174 or Soil748|Soil748.peg.3686 or Soil748|Soil748.peg.175 or Soil748|Soil748.peg.3688 or Soil748|Soil748.peg.176.
- (S)-2-hydroxyglutarate + a quinone ⇌ 2-Oxoglutarate + Hydroquinone (C15603) in the cytosol. R12217_c, encoded by Soil748|Soil748.peg.1101 or Soil748|Soil748.peg.1809.
- H+ + 2-Oxoglutarate + L-Glutamine + Nicotinamide adenine dinucleotide phosphate - reduced → Nicotinamide adenine dinucleotide phosphate + 2 L-Glutamate in the cytosol. MNXR100291_c, encoded by Soil748|Soil748.peg.3224 and Soil748|Soil748.peg.3225.
- ATP + L-Glutamate + Dihydropteroate → H+ + 7,8-Dihydrofolate + ADP + Phosphate in the cytosol. MNXR138234_c, encoded by Soil748|Soil748.peg.2594.
- Nicotinamide adenine dinucleotide phosphate + Tetrahydrofolate ⇌ H+ + 7,8-Dihydrofolate + Nicotinamide adenine dinucleotide phosphate - reduced in the cytosol. MNXR139012_c, encoded by Soil748|Soil748.peg.95 or Soil748|Soil748.peg.3015 or Soil748|Soil748.peg.2568 or Soil748|Soil748.peg.2451.
- Ammonium + ATP + L-Glutamate → H+ + L-Glutamine + ADP + Phosphate in the cytosol. MNXR100024_c, encoded by Soil748|Soil748.peg.1811 and Soil748|Soil748.peg.2340.
- Chorismate + L-Glutamine → H+ + Anthranilate + Pyruvate + L-Glutamate in the cytosol. MNXR95843_c, encoded by Soil748|Soil748.peg.2926 or Soil748|Soil748.peg.3235 or Soil748|Soil748.peg.664.
- Anthranilate + 5-Phospho-alpha-D-ribose 1-diphosphate ⇌ Diphosphate + N-(5-Phospho-D-ribosyl)anthranilate in the cytosol. MNXR95842_c, encoded by Soil748|Soil748.peg.1859.
- N-(5-Phospho-D-ribosyl)anthranilate → 1-(2-Carboxyphenylamino)-1-deoxy-D-ribulose 5-phosphate in the cytosol. MNXR103156_c, encoded by Soil748|Soil748.peg.2332.
- H+ + 1-(2-Carboxyphenylamino)-1-deoxy-D-ribulose 5-phosphate → CO2 + H2O + C'-(3-Indolyl)-glycerol 3-phosphate in the cytosol. MNXR100814_c, encoded by Soil748|Soil748.peg.3231.
- L-Serine + C'-(3-Indolyl)-glycerol 3-phosphate → H2O + Glyceraldehyde 3-phosphate + L-Tryptophan in the cytosol. MNXR104343_c, encoded by Soil748|Soil748.peg.3229 and Soil748|Soil748.peg.3230.
- D-Fructose 6-phosphate ⇌ Dihydroxyacetone + Glyceraldehyde 3-phosphate in the cytosol. MNXR138326_c, no gene assigned.
- ATP + Dihydroxyacetone → H+ + ADP + Dihydroxyacetone phosphate in the cytosol. MNXR97361_c, encoded by Soil748|Soil748.peg.2090.
- D-Fructose 1,6-bisphosphate ⇌ Glyceraldehyde 3-phosphate + Dihydroxyacetone phosphate in the cytosol. MNXR99459_c, encoded by Soil748|Soil748.peg.1372 or Soil748|Soil748.peg.2172 or Soil748|Soil748.peg.2833.
- Glyceraldehyde 3-phosphate + Nicotinamide adenine dinucleotide + Phosphate ⇌ H+ + Nicotinamide adenine dinucleotide - reduced + 3-Phospho-D-glyceroyl phosphate in the cytosol. MNXR100040_c, encoded by Soil748|Soil748.peg.3175.
- 3-Phospho-D-glycerate + ATP ⇌ 3-Phospho-D-glyceroyl phosphate + ADP in the cytosol. MNXR102538_c, encoded by Soil748|Soil748.peg.3174.
- 3 Phosphoglycerate + ATP ⇌ 3-Phospho-D-glyceroyl phosphate + ADP in the cytosol. MNXR141087_c, encoded by Soil748|Soil748.peg.3174.
- H2O + 3-Phospho-D-glyceroyl phosphate → H+ + 3 Phosphoglycerate + Phosphate in the cytosol. MNXR141892_c, encoded by Soil748|Soil748.peg.1458.
- ATP + Glycerate ⇌ H+ + 3 Phosphoglycerate + ADP in the cytosol. MNXR141891_c, encoded by Soil748|Soil748.peg.874 or Soil748|Soil748.peg.1840.
- D-Glycerate 2-phosphate ⇌ 3 Phosphoglycerate in the cytosol. MNXR133115_c, encoded by Soil748|Soil748.peg.2754 or Soil748|Soil748.peg.1375.
- 3 Phosphoglycerate + Nicotinamide adenine dinucleotide ⇌ H+ + Nicotinamide adenine dinucleotide - reduced + 3-Phosphohydroxypyruvate in the cytosol. MNXR132639_c, encoded by Soil748|Soil748.peg.635 or Soil748|Soil748.peg.2073 or Soil748|Soil748.peg.1410 or Soil748|Soil748.peg.1397.
- H+ + 3-Phospho-D-glyceroyl phosphate + Nicotinamide adenine dinucleotide phosphate - reduced → Nicotinamide adenine dinucleotide phosphate + Glyceraldehyde 3-phosphate + Phosphate in the cytosol. MNXR100041_c, encoded by Soil748|Soil748.peg.3175.
- Alpha-D-Ribose 5-phosphate + L-Glutamine + Glyceraldehyde 3-phosphate → H+ + Pyridoxal 5'-phosphate + 3 H2O + L-Glutamate + Phosphate in the cytosol. MNXR103011_c, encoded by Soil748|Soil748.peg.2957 or (Soil748|Soil748.peg.2957 and Soil748|Soil748.peg.2959).
- Pyridoxal 5'-phosphate + L-Alanine → Pyruvate + Pyridoxamine 5'-phosphate in the cytosol. MNXR95699_c, encoded by Soil748|Soil748.peg.101.
- H+ + D-Alanine + H2O + Flavin adenine dinucleotide oxidized ⇌ Ammonium + Pyruvate + Flavin adenine dinucleotide reduced in the cytosol. MNXR97073_c, encoded by Soil748|Soil748.peg.2079.
- L-Lactate + 2 Ferricytochrome c C42H52FeN8O6S2 ⇌ 2 H+ + Pyruvate + 2 Ferrocytochrome C in the cytosol. MNXR138959_c, encoded by Soil748|Soil748.peg.1054 or Soil748|Soil748.peg.646.
- Ammonium + Chorismate ⇌ H+ + Anthranilate + H2O + Pyruvate in the cytosol. MNXR95844_c, encoded by Soil748|Soil748.peg.3235 and Soil748|Soil748.peg.551.
- 3 Oxo 2 methylpropanoate + L-Alanine ⇌ L 3 Amino isobutyrate + Pyruvate in the cytosol. MNXR134416_c, encoded by Soil748|Soil748.peg.1519.
- L-Alanine + (S)-Methylmalonate semialdehyde ⇌ L 3 Amino isobutyrate + Pyruvate in the cytosol. MNXR108720_c, encoded by Soil748|Soil748.peg.1519.
- 2-Oxoglutarate + L 3 Amino isobutyrate ⇌ 2 L-Glutamate + (S)-Methylmalonate semialdehyde in the cytosol. MNXR108721_c, encoded by Soil748|Soil748.peg.3476.
- ATP + L-Glutamate → L-Glutamate 5-phosphate + ADP in the cytosol. MNXR100277_c, encoded by Soil748|Soil748.peg.1580.
- H+ + L-Glutamate 5-phosphate + Nicotinamide adenine dinucleotide phosphate - reduced → L-Glutamate 5-semialdehyde + Nicotinamide adenine dinucleotide phosphate + Phosphate in the cytosol. MNXR99896_c, encoded by Soil748|Soil748.peg.1582.
- L-Glutamate 5-semialdehyde → H+ + 1-Pyrroline-5-carboxylate + H2O in the cytosol. MNXR99897_c, no gene assigned.
- 1-Pyrroline-5-carboxylate + 2 H2O + Nicotinamide adenine dinucleotide → H+ + Nicotinamide adenine dinucleotide - reduced + L-Glutamate in the cytosol. MNXR102301_c, encoded by Soil748|Soil748.peg.377 or Soil748|Soil748.peg.668.
- H2O + Nicotinamide adenine dinucleotide + L-Glutamate → H+ + Nicotinamide adenine dinucleotide - reduced + Ammonium + 2-Oxoglutarate in the cytosol. MNXR100085_c, encoded by Soil748|Soil748.peg.384.
- H+ + Coenzyme A + 2-Oxoglutarate + Oxidized ferredoxin → CO2 + Succinyl-CoA + Reduced ferredoxin in the cytosol. MNXR102196_c, no gene assigned.
- H+ + Nicotinamide adenine dinucleotide phosphate + 2 Reduced ferredoxin ⇌ Nicotinamide adenine dinucleotide phosphate - reduced + 2 Oxidized ferredoxin in the cytosol. MNXR99609_c, no gene assigned.
- Nicotinamide adenine dinucleotide phosphate + Reduced ferredoxin ⇌ H+ + Nicotinamide adenine dinucleotide phosphate - reduced + Oxidized ferredoxin in the cytosol. MNXR99642_c, encoded by Soil748|Soil748.peg.3643 and Soil748|Soil748.peg.3644.
- Coenzyme A + 2-Oxoglutarate + 4 Oxidized ferredoxin ⇌ H+ + CO2 + Succinyl-CoA + 4 Reduced ferredoxin in the cytosol. MNXR106859_c, encoded by Soil748|Soil748.peg.3643 or Soil748|Soil748.peg.3644.
- 2 H+ + 1-hydroxy-2-methyl-2-(E)-butenyl 4-diphosphate + 2 Reduced ferredoxin → H2O + Isopentenyl diphosphate + 2 Oxidized ferredoxin in the cytosol. MNXR109914_c, encoded by Soil748|Soil748.peg.1110.
- H2 + 4 Oxidized ferredoxin ⇌ 2 H+ + 4 Reduced ferredoxin in the cytosol. MNXR100551_c, encoded by Soil748|Soil748.peg.3627 or Soil748|Soil748.peg.3631 or Soil748|Soil748.peg.3654.
- 2 H+ + 1-hydroxy-2-methyl-2-(E)-butenyl 4-diphosphate + 2 Reduced ferredoxin → Dimethylallyl diphosphate + H2O + 2 Oxidized ferredoxin in the cytosol. MNXR111778_c, encoded by Soil748|Soil748.peg.1110.
- H2O + 2 L-Glutamate + 4 Oxidized ferredoxin → 2 H+ + 2 Ammonium + 2-Oxoglutarate + 4 Reduced ferredoxin in the cytosol. MNXR113463_c, encoded by Soil748|Soil748.peg.3225.
- 3 H+ + 2 O2 + Nocardicin C + 8 Reduced ferredoxin → 3 H2O + nocardicin A + 8 Oxidized ferredoxin in the cytosol. MNXR121194_c, encoded by Soil748|Soil748.peg.1111.
- 2 H+ + CO2 + Acetyl-CoA + 4 Reduced ferredoxin ⇌ Coenzyme A + Pyruvate + 4 Oxidized ferredoxin in the cytosol. MNXR103066_c, encoded by Soil748|Soil748.peg.3644 or Soil748|Soil748.peg.3643.
- H2O + Benzyl alcohol + 4 Oxidized ferredoxin ⇌ 2 H+ + O2 + Toluene + 4 Reduced ferredoxin in the cytosol. MNXR107572_c, encoded by Soil748|Soil748.peg.1755.
- 2 H+ + 2-Oxoglutarate + L-Glutamine + 4 Reduced ferredoxin → 4 L-Glutamate + 4 Oxidized ferredoxin in the cytosol. MNXR100245_c, encoded by Soil748|Soil748.peg.3225.
- 3 H2O + 2 Selenide + 12 Oxidized ferredoxin ⇌ 8 H+ + selenite + 12 Reduced ferredoxin in the cytosol. MNXR104324_c, encoded by Soil748|Soil748.peg.3139.
- H+ + 2-C-methyl-D-erythritol 2,4-cyclodiphosphate + 4 Reduced ferredoxin → H2O + 1-hydroxy-2-methyl-2-(E)-butenyl 4-diphosphate + 4 Oxidized ferredoxin in the cytosol. MNXR112205_c, encoded by Soil748|Soil748.peg.1532.
- H+ + Nicotinamide adenine dinucleotide phosphate - reduced + 1-hydroxy-2-methyl-2-(E)-butenyl 4-diphosphate → Dimethylallyl diphosphate + H2O + Nicotinamide adenine dinucleotide phosphate in the cytosol. MNXR97525_c, encoded by Soil748|Soil748.peg.1110.
- H+ + Nicotinamide adenine dinucleotide phosphate - reduced + 1-hydroxy-2-methyl-2-(E)-butenyl 4-diphosphate → H2O + Nicotinamide adenine dinucleotide phosphate + Isopentenyl diphosphate in the cytosol. MNXR100810_c, encoded by Soil748|Soil748.peg.1110.
- all trans Heptaprenyl diphosphate + Isopentenyl diphosphate → H+ + Diphosphate + All-trans-Octaprenyl diphosphate in the cytosol. MNXR109713_c, encoded by Soil748|Soil748.peg.3638.
- all trans Hexaprenyl diphosphate + Isopentenyl diphosphate → H+ + Diphosphate + all trans Heptaprenyl diphosphate in the cytosol. MNXR100621_c, encoded by Soil748|Soil748.peg.3638.
- Geranylgeranyl diphosphate + Isopentenyl diphosphate → H+ + Diphosphate + pendp in the cytosol. MNXR100137_c, encoded by Soil748|Soil748.peg.3638.
- pendp + Isopentenyl diphosphate → H+ + all trans Hexaprenyl diphosphate + Diphosphate in the cytosol. MNXR103150_c, encoded by Soil748|Soil748.peg.3638.
- Farnesyl diphosphate + Isopentenyl diphosphate → Diphosphate + Geranylgeranyl diphosphate in the cytosol. MNXR99650_c, encoded by Soil748|Soil748.peg.1889.
- Farnesyl diphosphate + 8 Isopentenyl diphosphate → 8 Diphosphate + Bactoprenyl diphosphate in the cytosol. MNXR110252_c, encoded by Soil748|Soil748.peg.2468.
- H2O + Bactoprenyl diphosphate → 2 H+ + Undecaprenyl phosphate + Phosphate in the cytosol. MNXR134586_c, encoded by Soil748|Soil748.peg.3086.
- H2O + Bactoprenyl diphosphate → H+ + di-trans,octa-cis-undecaprenyl phosphate + Phosphate in the cytosol. MNXR109723_c, encoded by Soil748|Soil748.peg.3086.
- Farnesyl diphosphate + 4 Isopentenyl diphosphate → 4 Diphosphate + all trans Heptaprenyl diphosphate in the cytosol. MNXR112684_c, encoded by Soil748|Soil748.peg.3638.
- D-Glutamate ⇌ L-Glutamate in the cytosol. MNXR100288_c, encoded by Soil748|Soil748.peg.2703.
- ATP + L-Glutamate + TRNA (Glu) → Diphosphate + AMP + L-Glutamyl-tRNA(Glu) in the cytosol. MNXR100295_c, encoded by Soil748|Soil748.peg.1425.
- H+ + Nicotinamide adenine dinucleotide phosphate - reduced + L-Glutamyl-tRNA(Glu) → L-Glutamate 1-semialdehyde + Nicotinamide adenine dinucleotide phosphate + TRNA (Glu) in the cytosol. MNXR100294_c, encoded by Soil748|Soil748.peg.3575.
- L-Glutamate 1-semialdehyde → 5-Amino-4-oxopentanoate in the cytosol. MNXR99850_c, encoded by Soil748|Soil748.peg.1574 or Soil748|Soil748.peg.3583.
- 2 5-Amino-4-oxopentanoate → H+ + 2 H2O + Porphobilinogen in the cytosol. MNXR103095_c, encoded by Soil748|Soil748.peg.3578.
- H2O + 4 Porphobilinogen → 4 Ammonium + Hydroxymethylbilane in the cytosol. MNXR100658_c, encoded by Soil748|Soil748.peg.3576.
- Hydroxymethylbilane → H2O + Uroporphyrinogen III in the cytosol. MNXR105139_c, encoded by Soil748|Soil748.peg.2715.
- 2 S-Adenosyl-L-methionine + Uroporphyrinogen III → H+ + 2 S-Adenosyl-L-homocysteine + Dihydrosirohydrochlorin in the cytosol. MNXR105137_c, encoded by Soil748|Soil748.peg.2715 or Soil748|Soil748.peg.3134.
- 4 H+ + Uroporphyrinogen III → 4 CO2 + Coproporphyrinogen III in the cytosol. MNXR105140_c, encoded by Soil748|Soil748.peg.1952.
- 2 H+ + O2 + Coproporphyrinogen III → 2 CO2 + 2 H2O + Protoporphyrinogen IX in the cytosol. MNXR96880_c, encoded by Soil748|Soil748.peg.2492.
- Protoporphyrinogen IX + 1.5 O2 → 3 H2O + Protoporphyrin in the cytosol. MNXR103128_c, encoded by Soil748|Soil748.peg.1954.
- Fe2+ + Protoporphyrin → 2 H+ + Protoheme in the cytosol. MNXR99471_c, encoded by Soil748|Soil748.peg.1920.
- H2O + Protoheme + Farnesyl diphosphate → Diphosphate + 2 hemeO in the cytosol. MNXR115959_c, encoded by Soil748|Soil748.peg.3161.
- H2O + Farnesyl diphosphate + Heme ⇌ H+ + Diphosphate + hemeO in the cytosol. MNXR139535_c, encoded by Soil748|Soil748.peg.3161.
- Fe2+ + Protoporphyrin ⇌ 2 H+ + Heme in the cytosol. MNXR138966_c, encoded by Soil748|Soil748.peg.1920.
- Protoporphyrinogen IX + 3 O2 → 3 Hydrogen peroxide + Protoporphyrin in the cytosol. MNXR103132_c, encoded by Soil748|Soil748.peg.1954.
- ATP + L-Glutamate + TRNA (Glu) → Diphosphate + AMP + an L-glutamyl-[tRNAGlu] in the cytosol. MNXR115926_c, encoded by Soil748|Soil748.peg.1425.
- H+ + Nicotinamide adenine dinucleotide phosphate - reduced + an L-glutamyl-[tRNAGlu] → L-Glutamate 1-semialdehyde + Nicotinamide adenine dinucleotide phosphate + TRNA (Glu) in the cytosol. MNXR115933_c, encoded by Soil748|Soil748.peg.3575.
- 3-(Imidazol-4-yl)-2-oxopropyl phosphate + L-Glutamate → L-Histidinol phosphate + 2-Oxoglutarate in the cytosol. MNXR95852_c, encoded by Soil748|Soil748.peg.2336 or Soil748|Soil748.peg.671.
- L-Histidinol phosphate + H2O → L-Histidinol + Phosphate in the cytosol. MNXR100642_c, no gene assigned.
- L-Histidinol + H2O + 2 Nicotinamide adenine dinucleotide → 3 H+ + 2 Nicotinamide adenine dinucleotide - reduced + L-Histidine in the cytosol. MNXR100587_c, encoded by Soil748|Soil748.peg.2337.
- L-Histidine → Ammonium + Urocanate in the cytosol. MNXR100639_c, encoded by Soil748|Soil748.peg.2129.
- H2O + Urocanate → 4-Imidazolone-5-propanoate in the cytosol. MNXR105150_c, encoded by Soil748|Soil748.peg.2130.
- H2O + 4-Imidazolone-5-propanoate → H+ + N-Formimidoyl-L-glutamate in the cytosol. MNXR100896_c, encoded by Soil748|Soil748.peg.2137.